One subsystem of allOutput (diCenzo-GC/S_meliloti_pSymA_swapping), a genome-scale metabolic model of an organism or community that the file does not name: 8 reactions and 11 genes.
The model file names no subsystems; reactions are grouped by the subsystem or pathway that their identifiers have in BiGG, VMH, KEGG or MetaCyc, so a group may be only a fragment of its pathway.

1. GDP:D-mannose-1-phosphate guanylyltransferase, EC 2.7.7.22
   D-Mannose1-phosphate + GDP <=> H+ + Phosphate + GDP-mannose  (cytosol)
   Genes: Annotated_BL225C.CDS.12720

2. L-Rhamnose ketol-isomerase, EC 5.3.1.14
   L-Rhamnose <=> L-Rhamnulose  (cytosol)
   Genes: Annotated_BL225C.CDS.7377

3. ATP:L-rhamnulose 1-phosphotransferase, EC 2.7.1.5
   ATP + L-Rhamnulose <=> ADP + L-Rhamnulose 1-phosphate  (cytosol)
   Genes: Annotated_BL225C.CDS.12909

4. L-Rhamnulose-1-phosphate lactaldehyde-lyase, EC 4.1.2.19
   L-Rhamnulose 1-phosphate <=> Glycerone-phosphate + L-Lactaldehyde  (cytosol)
   Genes: Annotated_BL225C.CDS.7378 and Annotated_BL225C.CDS.7378

5. D-Fructose 1-phosphate D-glyceraldehyde-3-phosphate-lyase, EC 4.1.2.13
   D-fructose-1-phosphate <=> Glycerone-phosphate + D-Glyceraldehyde  (cytosol)
   Genes: Annotated_BL225C.CDS.12532 or Annotated_BL225C.CDS.13180

6. ATP:L-rhamnulose 1-phosphotransferase, EC 2.7.1.5
   ATP + L-Rhamnulose <=> ADP + L-Rhamnulose 1-phosphate  (cytosol)
   Genes: Annotated_BL225C.CDS.7385

7. D-Mannitol:NAD+ 2-oxidoreductase, EC 1.1.1.11, 1.1.1.124, 1.1.1.138
   NAD + D-Mannitol <=> NADH + H+ + D-Fructose  (cytosol)
   Genes: Annotated_BL225C.CDS.9398

8. D-Glucitol:NAD+ 2-oxidoreductase, EC 1.1.1.124, 1.1.1.138, 1.1.1.14
   NAD + Sorbitol <=> NADH + H+ + D-Fructose  (cytosol)
   Genes: Annotated_BL225C.CDS.11792 or Annotated_BL225C.CDS.10264 or Annotated_BL225C.CDS.8385

Genes: Annotated_BL225C.CDS.12720, Annotated_BL225C.CDS.7377, Annotated_BL225C.CDS.12909, Annotated_BL225C.CDS.9398, Annotated_BL225C.CDS.11792, Annotated_BL225C.CDS.10264, Annotated_BL225C.CDS.8385, Annotated_BL225C.CDS.7378, Annotated_BL225C.CDS.12532, Annotated_BL225C.CDS.13180, Annotated_BL225C.CDS.7385

Subsystem: Fructose and mannose metabolism